Path2Models BMID000000141822: Pantothenate and CoA biosynthesis
Organism: Delftia acidovorans (strain DSM 14801 / SPH-1)
22 reactions and 48 genes.
The model assigns no subsystems; reactions are grouped by the KEGG pathway of their KEGG reaction, so a group may be only a fragment of its pathway. Arrows are two-way because the pipeline did not curate directions.

- H(+) + 2 pyruvate <=> CO(2) + 2-acetyllactate in the intracellular. pyruvate:pyruvate acetaldehydetransferase (decarboxylating) (EC 2.2.1.6, 4.1.3.18), encoded by DACI_RS05180 [Daci_1020] or DACI_RS11415 [Daci_2284] or ilvN [Daci_4866] or DACI_RS24590 [Daci_4867] or MetaCyc_GHK3_2311_MONOMER or MetaCyc_GHK3_4936_MONOMER or MetaCyc_GHK3_4937_MONOMER.
- H(+) + 2-acetyllactate + NADPH <=> NADP(+) + 2,3-dihydroxy-3-methylbutanoate in the intracellular. 2,3-Dihydroxy-3-methylbutanoate:NADP+ oxidoreductase (isomerizing) (EC 1.1.1.86), encoded by ilvC [Daci_4865] or MetaCyc_GHK3_4935_MONOMER.
- 2,3-dihydroxy-3-methylbutanoate <=> H2O + 3-methyl-2-oxobutanoate in the intracellular. 2,3-Dihydroxy-3-methylbutanoate hydro-lyase (EC 4.2.1.9), encoded by ilvD [Daci_2450] or ilvD [Daci_2756] or ilvD [Daci_3009] or araD [Daci_3912] or DACI_RS29475 [Daci_5831] or MetaCyc_GHK3_2477_MONOMER or MetaCyc_GHK3_2796_MONOMER or MetaCyc_GHK3_3057_MONOMER or MetaCyc_GHK3_3959_MONOMER or MetaCyc_GHK3_5915_MONOMER.
- 3-methyl-2-oxobutanoate + L-glutamate <=> L-valine zwitterion + 2-oxoglutarate in the intracellular. L-Valine:2-oxoglutarate aminotransferase (EC 2.6.1.42, 2.6.1.6), encoded by DACI_RS01585 [Daci_0316] or DACI_RS26380 [Daci_5220] or MetaCyc_GHK3_317_MONOMER.
- (6R)-5,10-methylenetetrahydrofolate + H2O + 3-methyl-2-oxobutanoate <=> (6S)-5,6,7,8-tetrahydrofolate + 2-dehydropantoate in the intracellular. 5,10-Methylenetetrahydrofolate:3-methyl-2-oxobutanoate hydroxymethyltransferase (EC 2.1.2.11), encoded by panB [Daci_1822] or MetaCyc_GHK3_1844_MONOMER.
- H(+) + NADPH + 2-dehydropantoate <=> NADP(+) + (R)-pantoate in the intracellular. (R)-Pantoate:NADP+ 2-oxidoreductase (EC 1.1.1.169), encoded by DACI_RS07760 [Daci_1546] or DACI_RS08940 [Daci_1796] or DACI_RS22635 [Daci_4496] or DACI_RS25535 [Daci_5051] or MetaCyc_GHK3_5126_MONOMER or MetaCyc_GHK3_1567_MONOMER or MetaCyc_GHK3_1818_MONOMER or MetaCyc_GHK3_4548_MONOMER.
- H(+) + diphosphate(3-) + AMP + (R)-pantothenate <=> beta-alanine zwitterion + ATP + (R)-pantoate in the intracellular. (R)-Pantoate:beta-alanine ligase (AMP-forming) (EC 6.3.2.1), encoded by panC [Daci_1821] or MetaCyc_GHK3_1843_MONOMER.
- H(+) + L-aspartate(1-) <=> CO(2) + beta-alanine zwitterion in the intracellular. L-aspartate 1-carboxy-lyase (beta-alanine-forming) (EC 4.1.1.11, 4.1.1.15), encoded by panD [Daci_1835] or MetaCyc_GHK3_1856_MONOMER.
- H2O + (R)-pantothenate <=> beta-alanine zwitterion + (R)-pantoate in the intracellular. Pantothenate amidohydrolase (EC 3.5.1.22), encoded by panC [Daci_1821].
- H(+) + N-[(R)-4-phosphonatopantothenoyl]-L-cysteinate <=> CO(2) + D-pantetheine 4'-phosphate in the intracellular. N-[(R)-4'-Phosphopantothenoyl]-L-cysteine carboxy-lyase (EC 4.1.1.36), encoded by coaBC [Daci_5104] or MetaCyc_GHK3_5179_MONOMER.
- H(+) + D-pantetheine 4'-phosphate + ADP <=> pantetheine + ATP in the intracellular. ATP:pantothenate 4'-phosphotransferase (EC 2.7.1.33, 2.7.1.34), encoded by DACI_RS06565 [Daci_1298].
- H(+) + ATP + D-pantetheine 4'-phosphate <=> diphosphate(3-) + 3'-dephospho-CoA(2-) in the intracellular. ATP:pantetheine-4'-phosphate adenylyltransferase (EC 2.7.7.3), encoded by coaD [Daci_1803] or MetaCyc_GHK3_1825_MONOMER.
- H(+) + CoA + ADP <=> ATP + 3'-dephospho-CoA(2-) in the intracellular. ATP:dephospho-CoA 3'-phosphotransferase (EC 2.7.1.24), encoded by coaE [Daci_5491] or MetaCyc_GHK3_5574_MONOMER.
- H2O + 3'-dephospho-CoA(2-) <=> 2 H(+) + AMP + D-pantetheine 4'-phosphate in the intracellular. Dephospho-CoA nucleotidohydrolase (EC 3.6.1.9), encoded by coaD [Daci_1803].
- H2O + holo-[acyl-carrier protein] <=> apo-[acyl-carrier protein] + D-pantetheine 4'-phosphate in the intracellular. [Acyl-carrier-protein] 4'-pantetheine-phosphohydrolase (EC 3.1.4.14), no gene assigned.
- CoA + apo-[acyl-carrier protein] <=> adenosine 3',5'-bisphosphate + holo-[acyl-carrier protein] in the intracellular. CoA:apo-[acyl-carrier-protein] pantetheinephosphotransferase (EC 2.7.8.-, 2.7.8.7), encoded by acpS [Daci_5257] or DACI_RS23975 [Daci_4758] or MetaCyc_GHK3_4814_MONOMER or MetaCyc_GHK3_5333_MONOMER.
- H(+) + diphosphate(3-) + AMP + N-[(R)-4-phosphonatopantothenoyl]-L-cysteinate <=> ATP + (R)-4'-phosphopantothenate + L-cysteine zwitterion in the intracellular. (R)-4'-Phosphopantothenate:L-cysteine ligase (EC 6.3.2.5), encoded by coaBC [Daci_5104].
- (R)-4'-phosphopantothenate + L-cysteine zwitterion + CTP(3-) <=> H(+) + diphosphate(3-) + CMP + N-[(R)-4-phosphonatopantothenoyl]-L-cysteinate in the intracellular. (R)-4'-Phosphopantothenate:L-cysteine ligase (EC 6.3.2.5), encoded by coaBC [Daci_5104] or MetaCyc_GHK3_5179_MONOMER.
- H(+) + N-[(R)-4-phosphonatopantothenoyl]-L-cysteinate + ADP <=> ATP + N-[(R)-pantothenoyl]-L-cysteinate in the intracellular. ATP:pantothenate 4'-phosphotransferase (EC 2.7.1.33), encoded by DACI_RS06565 [Daci_1298].
- H(+) + (R)-4'-phosphopantothenate + ADP <=> ATP + (R)-pantothenate in the intracellular. ATP:pantothenate 4'-phosphotransferase (EC 2.7.1.33), encoded by DACI_RS06565 [Daci_1298] or MetaCyc_GHK3_1317_MONOMER.
- H(+) + NADH(2-) + uracil <=> 5,6-dihydrouracil + NAD(+) in the intracellular. 5,6-Dihydrouracil:NAD+ oxidoreductase (EC 1.3.1.1), encoded by MetaCyc_GHK3_2903_MONOMER.
- H2O + 5,6-dihydrouracil <=> H(+) + N-carbamoyl-beta-alaninate in the intracellular. 5,6-Dihydrouracil amidohydrolase (EC 3.5.2.2), encoded by hydA [Daci_2864].